Cardiolipin Biosynthesis CL(12:0/14:1(9Z)/18:0/24:1(9Z)) (PW006707)

Organism: Saccharomyces cerevisiae S288C
Source: YMDB

Proteins
Probable 1-acyl-sn-glycerol-3-phosphate acyltransferase (SLC1, YDL052C, P33333); Glycerol-3-phosphate O-acyltransferase 1 (GPT1, YBL011W, P32784); Glycerol-3-phosphate O-acyltransferase 2 (GPT2, YKR067W, P36148); Lysophospholipid acyltransferase (ALE1, YOR175C, Q08548); CDP-diacylglycerol--glycerol-3-phosphate 3-phosphatidyltransferase (PGS1, YCL004W, P25578); Phosphatidate cytidylyltransferase (CDS1, YBR029C, P38221); Cardiolipin synthase (CRD1, YDL142C, Q07560); Lipase 5 (TGL5, YOR081C, Q12043); Lipase 4 (TGL4, YKR089C, P36165); Phosphatidylglycerophosphatase GEP4, mitochondrial (GEP4, YHR100C, P38812); Taz1p (N1NWI7); Cld1p (N1P9W4); Mitochondrial distribution and morphology protein 35 (MDM35, YKL053C-A, O60200); Mitochondrial distribution and morphology protein 10 (MDM10, YAL010C, P18409); Maintenance of mitochondrial morphology protein 1 (MMM1, YLL006W, P41800); Mitochondrial distribution and morphology protein 34 (MDM34, YGL219C, P53083); Phosphatidate cytidylyltransferase, mitochondrial (TAM41, YGR046W, P53230); Protein UPS1, mitochondrial (UPS1, YLR193C, Q05776); Lysophosphatidic acid:oleoyl-CoA acyltransferase 1 (LOA1, YPR139C, Q06508); Mitochondrial distribution and morphology protein 12 (MDM12, YOL009C, Q92328)

Metabolites
Coenzyme A; Glycerol 3-phosphate; Pyrophosphate; LPA(16:0/0:0); Cytidine triphosphate; Palmityl-CoA; Dihydroxyacetone phosphate; Cytidine monophosphate; NADPH; NADP; hexadec-2-enoyl-CoA; palmitoyl-CoA; hydron; water; phosphate; PA(16:0/16:1(9Z)); CL(12:0/14:1(9Z)/18:0/24:1(9Z)); 1-MLCL(0:0/12:0/14:1(9Z)/18:0); 2-MLCL(12:0/14:1(9Z)/18:0/0:0); CDP-DG(12:0/14:1(9Z)); CDP-DG(18:0/24:1(9Z)); PA(12:0/14:1(9Z)); PGP(16:0/16:0); PG(16:0/16:0); Glycerone phosphate

Reactions of these enzymes among the pathway's metabolites
1. PA(12:0/14:1(9Z)) + Hydrogen Ion + Cytidine triphosphate => Pyrophosphate + CDP-DG(12:0/14:1(9Z)); enzyme: Phosphatidate cytidylyltransferase (CDS1), Phosphatidate cytidylyltransferase, mitochondrial (TAM41)
2. CDP-DG(12:0/14:1(9Z)) + Glycerol 3-phosphate => PGP(16:0/16:0) + Hydrogen Ion + Cytidine monophosphate; enzyme: CDP-diacylglycerol--glycerol-3-phosphate 3-phosphatidyltransferase (PGS1)
3. PGP(16:0/16:0) + water => phosphate + PG(16:0/16:0); enzyme: Phosphatidylglycerophosphatase GEP4, mitochondrial (GEP4)
4. PG(16:0/16:0) + CDP-DG(18:0/24:1(9Z)) => Cytidine monophosphate + Hydrogen Ion + CL(12:0/14:1(9Z)/18:0/24:1(9Z)); enzyme: Cardiolipin synthase (CRD1)
5. CL(12:0/14:1(9Z)/18:0/24:1(9Z)) => 1-MLCL(0:0/12:0/14:1(9Z)/18:0); enzyme: Cld1p (N1P9W4)
6. 2-MLCL(12:0/14:1(9Z)/18:0/0:0) => CL(12:0/14:1(9Z)/18:0/24:1(9Z)); enzyme: Taz1p (N1NWI7)